One subsystem of minNW_allOutput (diCenzo-GC/Tn-Core), a genome-scale metabolic model of an organism or community that the file does not name: 3 reactions and 3 genes.
The model file names no subsystems; reactions are grouped by the subsystem or pathway that their identifiers have in BiGG, VMH, KEGG or MetaCyc, so a group may be only a fragment of its pathway.

- L-Glutamate ⇌ D-Glutamate in the cytosol. L-Glutamate racemase (EC 5.1.1.3), encoded by smc00483. PROTEIN_ASSOCIATION:murI;KEGG_RID:R00260;PROTEIN_CLASS:5.1.1.3
- ATP + D-Glutamate + UDP-N-acetylmuramoyl-L-alanine → H+ + ADP + Phosphate + UDP-N-acetylmuramoyl-L-alanyl-D-glutamate in the cytosol. UDP-N-acetylmuramoyl-L-alanine:D-glutamate ligase(ADP-forming) (EC 6.3.2.9), encoded by smc01864. PROTEIN_ASSOCIATION:murD;KEGG_RID:R02783;PROTEIN_CLASS:6.3.2.9
- ATP + L-Alanine + UDP-MurNAc → H+ + ADP + Phosphate + UDP-N-acetylmuramoyl-L-alanine in the cytosol. UDP-N-acetylmuramate:L-alanine ligase (ADP-forming) (EC 6.3.2.8), encoded by smc01867. PROTEIN_ASSOCIATION:murC;KEGG_RID:R03193;PROTEIN_CLASS:6.3.2.8

Subsystem: D-Glutamine and D-glutamate metabolism